superpathway of branched chain amino acid biosynthesis in an organism or community that the file does not name
Subsystem of N_pharaonis_iOG654 (ankueken/SCC), a genome-scale metabolic model of an organism or community that the file does not name. It holds 4 reactions and 1 gene.
The model file names no subsystems; reactions are grouped by the subsystem or pathway that their identifiers have in BiGG, VMH, KEGG or MetaCyc, so a group may be only a fragment of its pathway.

1. 1.1.1.86_k1 (R04439_k1)
   NADP+ + (R)-2,3-Dihydroxy-3-methylbutanoate + Enzyme_GPR_51 => Enzyme_GPR_51_complex
   Genes: Empty_grRule_144

2. 1.1.1.86_k1 (R04439_k1_rev)
   Enzyme_GPR_51_complex => NADP+ + (R)-2,3-Dihydroxy-3-methylbutanoate + Enzyme_GPR_51
   Genes: Empty_grRule_144

3. 1.1.1.86_k2 (R04439_k2_rev)
   NADPH + (S)-2-Acetolactate + H+ + Enzyme_GPR_51 => Enzyme_GPR_51_complex
   Genes: Empty_grRule_144

4. 1.1.1.86_k2 (R04439_k2)
   Enzyme_GPR_51_complex => NADPH + (S)-2-Acetolactate + H+ + Enzyme_GPR_51
   Genes: Empty_grRule_144